AGORA2 Cutibacterium acnes HL053PA2: Pyrimidine synthesis
Organism: Cutibacterium acnes HL053PA2
10 reactions and 12 genes.

1. Carbamoyl-Phosphate Synthase (Glutamine-Hydrolysing), EC 6.3.5.5
   2 ATP + L-glutamine + H2O + Bicarbonate -> 2 ADP + Carbamoyl phosphate + L-glutamate + 2 H+ + phosphate  (cytosol)
   Genes: 765067.3.1787_1.peg or 765067.3.1788_4.peg

2. aspartate carbamoyltransferase, EC 2.1.3.2
   L-aspartate + Carbamoyl phosphate -> N-Carbamoyl-L-aspartate + H+ + phosphate  (cytosol)
   Genes: 765067.3.1790_5.peg

3. Dihydroorotase, EC 3.5.2.3
   (S)-dihydroorotate + H2O <-> N-Carbamoyl-L-aspartate + H+  (cytosol)
   Genes: 765067.3.1789_6.peg

4. CTP Synthase (Glutamine), EC 6.3.4.2
   ATP + L-glutamine + H2O + UTP -> ADP + CTP + L-glutamate + 2 H+ + phosphate  (cytosol)
   Genes: 765067.3.1378_19.peg

5. Orotidine-5-phosphate pyrophosphate phosphoribosyltransferase, EC 2.4.2.10
   Orotate + 5-Phospho-alpha-D-ribose 1-diphosphate -> Orotidine 5-phosphate + Diphosphate  (cytosol)
   Genes: 765067.3.1783_13.peg

6. Orotidine-5-Phosphate Decarboxylase, EC 4.1.1.23
   H+ + Orotidine 5-phosphate -> CO2 + UMP  (cytosol)
   Genes: 765067.3.1784_14.peg

7. Uridine Kinase (ATP:Uridine), EC 2.7.1.213, 2.7.1.48
   ATP + Uridine -> ADP + H+ + UMP  (cytosol)
   Genes: WP_002515978.1

8. uridine kinase (GTP:Uridine), EC 2.7.1.48
   GTP + Uridine -> GDP + H+ + UMP  (cytosol)
   Genes: WP_002515978.1

9. uridine kinase (ITP:Uridine), EC 2.7.1.48
   ITP(3-) + Uridine -> H+ + IDP(3-) + UMP  (cytosol)
   Genes: WP_002515978.1

10. yUMP synthetase, EC 4.2.1.70
   alpha-D-Ribose 5-phosphate + uracil <-> H2O + Pseudouridine 5-phosphate  (cytosol)
   Genes: (HMPREF9565_RS00450 and HMPREF9565_RS10425) or (HMPREF9565_RS01930 and unknown gene and HMPREF9565_RS04830 and unknown genes